# Cardiolipin Biosynthesis CL(a-13:0/a-13:0/a-17:0/19:0) (SMP0350025)

Organism: Homo sapiens
Category: Metabolite Pathway / Metabolic

## Description
Cardiolipin (CL) is an important component of the inner mitochondrial membrane where it constitutes about 20% of the total lipid composition. It is essential for the optimal function of numerous enzymes that are involved in mitochondrial energy metabolism (Wikipedia). Cardiolipin biosynthesis occurs mainly in the mitochondria, but there also exists an alternative synthesis route for CDP-diacylglycerol that takes place in the endoplasmic reticulum. This second route may supplement this pathway. All membrane-localized enzymes are coloured dark green in the image. First, dihydroxyacetone phosphate (or glycerone phosphate) from glycolysis is used by the cytosolic enzyme glycerol-3-phosphate dehydrogenase [NAD(+)] to synthesize sn-glycerol 3-phosphate. Second, the mitochondrial outer membrane enzyme glycerol-3-phosphate acyltransferase esterifies an acyl-group to the sn-1 position of sn-glycerol 3-phosphate to form 1-acyl-sn-glycerol 3-phosphate (lysophosphatidic acid or LPA). Third, the enzyme 1-acyl-sn-glycerol-3-phosphate acyltransferase converts LPA into phosphatidic acid (PA or 1,2-diacyl-sn-glycerol 3-phosphate) by esterifying an acyl-group to the sn-2 position of the glycerol backbone. PA is then transferred to the inner mitochondrial membrane to continue cardiolipin synthesis. Fourth, magnesium-dependent phosphatidate cytidylyltransferase catalyzes the conversion of PA into CDP-diacylglycerol. Fifth, CDP-diacylglycerol--glycerol-3-phosphate 3-phosphatidyltransferase synthesizes phosphatidylglycerophosphate (PGP). Sixth, phosphatidylglycerophosphatase and protein-tyrosine phosphatase dephosphorylates PGP to form phosphatidylglycerol (PG). Last, cardiolipin synthase catalyzes the synthesis of cardiolipin by transferring a phosphatidyl group from a second CDP-diacylglycerol to PG. It requires a divalent metal cation cofactor.

## Reactions among these elements
1. Dihydroxyacetone phosphate + NADH => Glycerol 3-phosphate + NAD; catalyst: Glycerol-3-phosphate dehydrogenase [NAD(+)], cytoplasmic (GPD1)
2. Anteisotridecanoyl-CoA + Glycerol 3-phosphate => Coenzyme A + LysoPA(a-13:0/0:0); catalyst: Glycerol-3-phosphate acyltransferase (GPAM)
3. LysoPA(a-13:0/0:0) + Anteisotridecanoyl-CoA => PA(a-13:0/a-13:0) + Coenzyme A; catalyst: 1-Acyl-sn-glycerol-3-phosphate acyltransferase epsilon (AGPAT5)
4. Cytidine triphosphate + PA(a-13:0/a-13:0) => Pyrophosphate + CDP-DG(a-13:0/a-13:0); catalyst: Phosphatidate cytidylyltransferase 2 (CDS2)
5. CDP-DG(a-13:0/a-13:0) + Glycerol 3-phosphate => PGP(a-13:0/a-13:0) + Cytidine monophosphate; catalyst: CDP-diacylglycerol--glycerol-3-phosphate 3-phosphatidyltransferase, mitochondrial (PGS1)

## Proteins
Glycerol-3-phosphate dehydrogenase [NAD(+)], cytoplasmic (GPD1, P21695); 1-Acyl-sn-glycerol-3-phosphate acyltransferase epsilon (AGPAT5, Q9NUQ2); Phosphatidate cytidylyltransferase 2 (CDS2, O95674); CDP-diacylglycerol--glycerol-3-phosphate 3-phosphatidyltransferase, mitochondrial (PGS1, Q32NB8); Phosphatidylglycerophosphatase and protein-tyrosine phosphatase 1 (PTPMT1, Q8WUK0); Cardiolipin synthase (CRLS1, Q9UJA2); Glycerol-3-phosphate acyltransferase

## Genes in the diagram
GPAM

## Metabolites
Anteisotridecanoyl-CoA; CDP-DG(a-13:0/a-13:0); Coenzyme A; Cytidine monophosphate; Cytidine triphosphate; Dihydroxyacetone phosphate; Glycerol 3-phosphate; Hydrogen Ion; LysoPA(a-13:0/0:0); NAD; NADH; PA(a-13:0/a-13:0); PG(16:0/16:0); PGP(a-13:0/a-13:0); Phosphate; Pyrophosphate; Water

## References
PMID 16678169, PMID 21173190, PMID 22409430, PMID 18238778, PMID 16460752, PMID 24549054, PMID 7772607, PMID 14702039, PMID 17974005